# Cardiolipin Biosynthesis CL(16:1(9Z)/16:0/22:5(7Z,10Z,13Z,16Z,19Z)/22:5(7Z,10Z,13Z,16Z,19Z)) (SMP0068970, PW069983)

Organism: Mus musculus
Category: Metabolic

## Description
Cardiolipin (CL) is an important component of the inner mitochondrial membrane where it constitutes about 20% of the total lipid composition. It is essential for the optimal function of numerous enzymes that are involved in mitochondrial energy metabolism (Wikipedia). Cardiolipin biosynthesis occurs mainly in the mitochondria, but there also exists an alternative synthesis route for CDP-diacylglycerol that takes place in the endoplasmic reticulum. This second route may supplement this pathway. All membrane-localized enzymes are coloured dark green in the image. First, dihydroxyacetone phosphate (or glycerone phosphate) from glycolysis is used by the cytosolic enzyme glycerol-3-phosphate dehydrogenase [NAD(+)] to synthesize sn-glycerol 3-phosphate. Second, the mitochondrial outer membrane enzyme glycerol-3-phosphate acyltransferase esterifies an acyl-group to the sn-1 position of sn-glycerol 3-phosphate to form 1-acyl-sn-glycerol 3-phosphate (lysophosphatidic acid or LPA). Third, the enzyme 1-acyl-sn-glycerol-3-phosphate acyltransferase converts LPA into phosphatidic acid (PA or 1,2-diacyl-sn-glycerol 3-phosphate) by esterifying an acyl-group to the sn-2 position of the glycerol backbone. PA is then transferred to the inner mitochondrial membrane to continue cardiolipin synthesis. Fourth, magnesium-dependent phosphatidate cytidylyltransferase catalyzes the conversion of PA into CDP-diacylglycerol. Fifth, CDP-diacylglycerol--glycerol-3-phosphate 3-phosphatidyltransferase synthesizes phosphatidylglycerophosphate (PGP). Sixth, phosphatidylglycerophosphatase and protein-tyrosine phosphatase dephosphorylates PGP to form phosphatidylglycerol (PG). Last, cardiolipin synthase catalyzes the synthesis of cardiolipin by transferring a phosphatidyl group from a second CDP-diacylglycerol to PG. It requires a divalent metal cation cofactor.

## Reactions
1. NADH + Dihydroxyacetone phosphate + Hydrogen Ion => NAD + Glycerol 3-phosphate; catalyst: Glycerol-3-phosphate dehydrogenase [NAD(+)], cytoplasmic (Gpd1)
2. Palmitoleyl-CoA + Glycerol 3-phosphate => Coenzyme A + LPA(16:1(9Z)/0:0); catalyst: Glycerol-3-phosphate acyltransferase 1, mitochondrial (Gpam)
3. LPA(16:1(9Z)/0:0) + Palmityl-CoA => Coenzyme A + PA(16:1(9Z)/16:0); catalyst: 1-acyl-sn-glycerol-3-phosphate acyltransferase epsilon (Agpat5)
4. Transport: PA(16:1(9Z)/16:0) [Mitochondrial Outer Membrane] => PA(16:1(9Z)/16:0) [Mitochondrial Inner Membrane]
5. Cytidine triphosphate + PA(16:1(9Z)/16:0) => CDP-DG(16:1(9Z)/16:0) + Pyrophosphate; catalyst: Phosphatidate cytidylyltransferase 2 (Cds2); EC 2.7.7.41
6. CDP-DG(16:1(9Z)/16:0) + Glycerol 3-phosphate => Cytidine monophosphate + PGP(16:1(9Z)/16:0); catalyst: CDP-diacylglycerol--glycerol-3-phosphate 3-phosphatidyltransferase, mitochondrial (Pgs1); EC 2.7.8.5
7. PGP(16:1(9Z)/16:0) + Water => PG(16:1(9Z)/16:0) + Phosphate; catalyst: Phosphatidylglycerophosphatase and protein-tyrosine phosphatase 1 (Ptpmt1)
8. PG(16:1(9Z)/16:0) + CDP-DG(22:5(7Z,10Z,13Z,16Z,19Z)/22:5(7Z,10Z,13Z,16Z,19Z)) => Cytidine monophosphate + CL(16:1(9Z)/16:0/22:5(7Z,10Z,13Z,16Z,19Z)/22:5(7Z,10Z,13Z,16Z,19Z)); catalyst: Cardiolipin synthase (CMP-forming) (Crls1)

## Linked pathways
Glycolysis via Dihydroxyacetone phosphate

## Proteins
Glycerol-3-phosphate acyltransferase 1, mitochondrial (Gpam, Q61586); Phosphatidylglycerophosphatase and protein-tyrosine phosphatase 1 (Ptpmt1, Q66GT5); CDP-diacylglycerol--glycerol-3-phosphate 3-phosphatidyltransferase, mitochondrial (Pgs1, Q8BHF7); Phosphatidate cytidylyltransferase 2 (Cds2, Q99L43); 1-acyl-sn-glycerol-3-phosphate acyltransferase epsilon (Agpat5, Q9D1E8); Cardiolipin synthase (CMP-forming) (Crls1, Q80ZM8); Glycerol-3-phosphate dehydrogenase [NAD(+)], cytoplasmic (Gpd1, P13707)

## Metabolites
CDP-DG(16:1(9Z)/16:0); CDP-DG(22:5(7Z,10Z,13Z,16Z,19Z)/22:5(7Z,10Z,13Z,16Z,19Z)); CL(16:1(9Z)/16:0/22:5(7Z,10Z,13Z,16Z,19Z)/22:5(7Z,10Z,13Z,16Z,19Z)); Coenzyme A; Cytidine monophosphate; Cytidine triphosphate; Dihydroxyacetone phosphate; Glycerol 3-phosphate; Hydrogen Ion; LPA(16:1(9Z)/0:0); NAD; NADH; PA(16:1(9Z)/16:0); PG(16:1(9Z)/16:0); PGP(16:1(9Z)/16:0); Palmitoleyl-CoA; Palmityl-CoA; Phosphate; Pyrophosphate; Water